Transport, solvent extrusion in an organism or community that the file does not name
Subsystem of SRR9220435.asm1 (Gibbons-Lab/2021_microbiome_course_data), a genome-scale metabolic model of an organism or community that the file does not name. It holds 3 reactions and 2 genes.
The model file names no subsystems; reactions are grouped by the subsystem or pathway that their identifiers have in BiGG, VMH, KEGG or MetaCyc, so a group may be only a fragment of its pathway.

reaction | equation | compartment | EC | gene rule | PMID
Chloramphenicol extrusion via ABC system | ATP [cytosol] + Chloramphenicol [cytosol] + H2O [cytosol] → ADP [cytosol] + Chloramphenicol [extracellular space] + H+ [cytosol] + Phosphate [cytosol] | several | - | k141_25_495 | -
Formaldehyde extrusion  pp | Formaldehyde [cytosol] + H+ [periplasm] → Formaldehyde [periplasm] + H+ [cytosol] | several | - | k141_106_153 | -
Phenylethanol extrusiont via ABC system | ATP [cytosol] + H2O [cytosol] + Phenylethyl alcohol [cytosol] → ADP [cytosol] + H+ [cytosol] + Phenylethyl alcohol [extracellular space] + Phosphate [cytosol] | several | - | k141_25_495 | -

Genes: k141_25_495, k141_106_153